A KEGG organism pathway
Organism: Mycoplasmopsis californica HAZ160_1 (Prokaryotes > Bacteria > Mycoplasmatota > Mycoplasmopsis)
Genes are placed on KEGG's reference pathway by orthology. The organism may not use every step.
Only part of this genome's gene assignments is listed here.

[Genes]
* lig (MCAL160_0603): DNA ligase (NAD+) [K01972; EC 6.5.1.2]
* dnaE (MCAL160_0038): DNA polymerase III subunit alpha [K02337; EC 2.7.7.7]
* dnaN (MCAL160_0008): DNA polymerase III subunit beta [K02338; EC 2.7.7.7]
* holA (MCAL160_0571): DNA polymerase III subunit delta [K02340; EC 2.7.7.7]
* dnaH (MCAL160_0055): DNA polymerase III subunit delta' [K02341; EC 2.7.7.7]
* dnaX (MCAL160_0049): DNA polymerase III subunit gamma/tau [K02343; EC 2.7.7.7]
* ssb (MCAL160_0419): single-strand DNA-binding protein [K03111]
* uvrD (MCAL160_0477): ATP-dependent DNA helicase UvrD/PcrA/SRS2 [K03657; EC 5.6.2.4]
* polC (MCAL160_0065): DNA polymerase III subunit alpha, Gram-positive type [K03763; EC 2.7.7.7]

The pathway described above: Mismatch repair - Mycoplasmopsis californica HAZ160_1
KEGG pathway mcm03430
Class: Genetic Information Processing > Replication and repair
